Biosynthesis of cofactors - Raphanus sativus (radish) (part 2 of 2)
KEGG pathway rsz01240
Organism: Raphanus sativus (radish) (Eukaryotes > Plants > Eudicots > Mustard family)
Derived from the reference map by orthology, which does not show that the pathway is active here.

Adenine ribonucleotide biosynthesis, IMP => ADP,ATP (module M00049, complete in this genome):
Step 4: ADP => ATP. ATP + NDP <=> ADP + Nucleoside triphosphate (R00331, EC 2.7.4.6). Catalysed by nucleoside-diphosphate kinase: 108822237, 108826299, 108829845, 108831535, 108841820, 108857195, 130494961.

Lipoic acid biosynthesis, plants and bacteria, octanoyl-ACP => dihydrolipoyl-E2/H (module M00881, complete in this genome):
Step 1: Octanoyl-[acp] => [Lipoyl-carrier protein E2]-N6-octanoyl-L-lysine. Octanoyl-[acp] + Lipoyl-carrier protein E2 <=> [Lipoyl-carrier protein E2]-N6-octanoyl-L-lysine + Acyl-carrier protein (R12427, EC 2.3.1.181). Catalysed by lipoyl(octanoyl) transferase: 108820989, 108840193.
Step 2: [Lipoyl-carrier protein E2]-N6-octanoyl-L-lysine => Enzyme N6-(dihydrolipoyl)lysine. [Lipoyl-carrier protein E2]-N6-octanoyl-L-lysine + [Fe-S] cluster scaffold protein carrying a [4Fe-4S]2+ cluster + 2 S-Adenosyl-L-methionine + 2 Reduced [2Fe-2S] ferredoxin + 8 H+ <=> Enzyme N6-(dihydrolipoyl)lysine + [Fe-S] cluster scaffold protein + 2 Hydrogen sulfide + 4 Fe2+ + 2 L-Methionine + 2 5'-Deoxyadenosine + 2 Oxidized [2Fe-2S] ferredoxin (R12423, EC 2.8.1.8). Catalysed by lipoyl synthase: 108813189, 108821906.
Step 3: From the substrate of step 1: Octanoyl-[acp] => [Glycine cleavage system H]-N6-octanoyl-L-lysine. Octanoyl-[acp] + Glycine cleavage system H <=> [Glycine cleavage system H]-N6-octanoyl-L-lysine + Acyl-carrier protein (R12428, EC 2.3.1.181). Catalysed by lipoyl(octanoyl) transferase: 108820989, 108840193; lipoyl(octanoyl) transferase 2: 108807778.
Step 4: [Glycine cleavage system H]-N6-octanoyl-L-lysine => Dihydrolipoylprotein. [Glycine cleavage system H]-N6-octanoyl-L-lysine + [Fe-S] cluster scaffold protein carrying a [4Fe-4S]2+ cluster + 2 S-Adenosyl-L-methionine + 2 Reduced [2Fe-2S] ferredoxin + 8 H+ <=> Dihydrolipoylprotein + [Fe-S] cluster scaffold protein + 2 Hydrogen sulfide + 4 Fe2+ + 2 L-Methionine + 2 5'-Deoxyadenosine + 2 Oxidized [2Fe-2S] ferredoxin (R12424, EC 2.8.1.8). Catalysed by lipoyl synthase: 108813189, 108821906.

Glutathione biosynthesis, glutamate => glutathione (module M00118, complete in this genome):
Step 1: L-Glutamate => gamma-L-Glutamyl-L-cysteine. ATP + L-Glutamate + L-Cysteine <=> ADP + Orthophosphate + gamma-L-Glutamyl-L-cysteine (R00894, EC 6.3.2.2). Catalysed by glutamate---cysteine ligase: 108843122, 108848743, 108852473.
Step 2: gamma-L-Glutamyl-L-cysteine => Glutathione. ATP + gamma-L-Glutamyl-L-cysteine + Glycine <=> ADP + Orthophosphate + Glutathione (R00497, EC 6.3.2.3). Catalysed by glutathione synthase: 108827950, 108848538.

Plastoquinone biosynthesis, homogentisate + solanesyl-PP => plastoquinol (module M00933, complete in this genome):
Step 1: Homogentisate + all-trans-Nonaprenyl diphosphate => 2-Methyl-6-solanyl-1,4-benzoquinol. Homogentisate + all-trans-Nonaprenyl diphosphate <=> 2-Methyl-6-solanyl-1,4-benzoquinol + Diphosphate + CO2 (R08782, EC 2.5.1.117). Catalysed by homogentisate solanesyltransferase: 108857256, 108861640, 130495167.
Step 2: 2-Methyl-6-solanyl-1,4-benzoquinol => Plastoquinol-9. S-Adenosyl-L-methionine + 2-Methyl-6-solanyl-1,4-benzoquinol <=> S-Adenosyl-L-homocysteine + Plastoquinol-9 (R10709, EC 2.1.1.295). Catalysed by MPBQ/MSBQ methyltransferase: 108818362.

Pimeloyl-ACP biosynthesis, BioC-BioH pathway, malonyl-ACP => pimeloyl-ACP (module M00572, partly present):
Step 1: Malonyl-[acyl-carrier protein] => Malonyl-[acp] methyl ester. Reaction R09543. No gene is listed for this step.
Step 2: Malonyl-[acp] methyl ester => 3-Ketoglutaryl-[acp] methyl ester. Malonyl-[acp] methyl ester + Malonyl-[acyl-carrier protein] <=> 3-Ketoglutaryl-[acp] methyl ester + CO2 + Acyl-carrier protein (R10115, EC 2.3.1.179). Catalysed by 3-oxoacyl-[acyl-carrier-protein] synthase II: 108812487, 108814756, 108817052, 108827842, 108840725, 108840748, 108855705, 108856532.
Step 3: 3-Ketoglutaryl-[acp] methyl ester => 3-Hydroxyglutaryl-[acp] methyl ester. 3-Ketoglutaryl-[acp] methyl ester + NADPH + H+ <=> 3-Hydroxyglutaryl-[acp] methyl ester + NADP+ (R10116, EC 1.1.1.100). Catalysed by 3-oxoacyl-[acyl-carrier protein] reductase: 108816398, 108817505, 108831262, 108834796, 108853688, 108858323, 108863526.
Step 4: 3-Hydroxyglutaryl-[acp] methyl ester => Enoylglutaryl-[acp] methyl ester. 3-Hydroxyglutaryl-[acp] methyl ester <=> Enoylglutaryl-[acp] methyl ester + H2O (R10117, EC 4.2.1.59). Catalysed by 3-hydroxyacyl-[acyl-carrier-protein] dehydratase: 108811323, 108847197, 108855268.
Step 5: Enoylglutaryl-[acp] methyl ester => Glutaryl-[acp] methyl ester. Enoylglutaryl-[acp] methyl ester + NADPH + H+ <=> Glutaryl-[acp] methyl ester + NADP+ (R10118, EC 1.3.1.10). Catalysed by enoyl-[acyl-carrier protein] reductase I: 108856477, 108862429.
Step 6: Glutaryl-[acp] methyl ester => 3-Ketopimeloyl-[acp] methyl ester. Glutaryl-[acp] methyl ester + Malonyl-[acyl-carrier protein] <=> 3-Ketopimeloyl-[acp] methyl ester + CO2 + Acyl-carrier protein (R10119, EC 2.3.1.179). Catalysed by 3-oxoacyl-[acyl-carrier-protein] synthase II: 108812487, 108814756, 108817052, 108827842, 108840725, 108840748, 108855705, 108856532.
Step 7: 3-Ketopimeloyl-[acp] methyl ester => 3-Hydroxypimeloyl-[acp] methyl ester. 3-Ketopimeloyl-[acp] methyl ester + NADPH + H+ <=> 3-Hydroxypimeloyl-[acp] methyl ester + NADP+ (R10120, EC 1.1.1.100). Catalysed by 3-oxoacyl-[acyl-carrier protein] reductase: 108816398, 108817505, 108831262, 108834796, 108853688, 108858323, 108863526.
Step 8: 3-Hydroxypimeloyl-[acp] methyl ester => Enoylpimeloyl-[acp] methyl ester. 3-Hydroxypimeloyl-[acp] methyl ester <=> Enoylpimeloyl-[acp] methyl ester + H2O (R10121, EC 4.2.1.59). Catalysed by 3-hydroxyacyl-[acyl-carrier-protein] dehydratase: 108811323, 108847197, 108855268.
Step 9: Enoylpimeloyl-[acp] methyl ester => Pimeloyl-[acyl-carrier protein] methyl ester. Enoylpimeloyl-[acp] methyl ester + NADPH + H+ <=> Pimeloyl-[acyl-carrier protein] methyl ester + NADP+ (R10122, EC 1.3.1.10). Catalysed by enoyl-[acyl-carrier protein] reductase I: 108856477, 108862429.
Step 10: Pimeloyl-[acyl-carrier protein] methyl ester => Pimeloyl-[acyl-carrier protein]. Reaction R09725. No gene is listed for this step.

Heme biosynthesis, bacteria, glutamyl-tRNA => coproporphyrin III => heme (module M00926, partly present):
Step 1: L-Glutamyl-tRNA(Glu) => (S)-4-Amino-5-oxopentanoate. Reaction R04109 (108805165, 108805742, 108819576, 108828251), as in step 2 of module M00121.
Step 2: (S)-4-Amino-5-oxopentanoate => 5-Aminolevulinate. Reaction R02272 (108827529, 108856253), as in step 3 of module M00121.
Step 3: 5-Aminolevulinate => Porphobilinogen. Reaction R00036 (108823403, 108824492, 108858074), as in step 4 of module M00121.
Step 4: Porphobilinogen => Hydroxymethylbilane. Reaction R00084 (108817586, 108817633), as in step 5 of module M00121.
Step 5: Hydroxymethylbilane => Uroporphyrinogen III. Reaction R03165 (108857183), as in step 6 of module M00121.
Step 6: Uroporphyrinogen III => Coproporphyrinogen III. Reaction R03197 (108849514, 108856315), as in step 7 of module M00121.
Step 7: Coproporphyrinogen III => Coproporphyrin III. Coproporphyrinogen III + 3 Oxygen <=> Coproporphyrin III + 3 Hydrogen peroxide (R04178, EC 1.3.3.15). Catalysed by protoporphyrinogen/coproporphyrinogen III oxidase: 108829642, 108837278.
Step 8: Coproporphyrin III => Fe-coproporphyrin III. Fe-coproporphyrin III + 2 H+ <=> Coproporphyrin III + Fe2+ (R11329, EC 4.99.1.9). Catalysed by protoporphyrin/coproporphyrin ferrochelatase: 108805366, 108854844.
Step 9: Fe-coproporphyrin III => Heme. Reaction R11522. No gene is listed for this step.

Siroheme biosynthesis, glutamyl-tRNA => siroheme (module M00846, partly present):
Step 1: L-Glutamyl-tRNA(Glu) => (S)-4-Amino-5-oxopentanoate. Reaction R04109 (108805165, 108805742, 108819576, 108828251), as in step 2 of module M00121.
Step 2: (S)-4-Amino-5-oxopentanoate => 5-Aminolevulinate. Reaction R02272 (108827529, 108856253), as in step 3 of module M00121.
Step 3: 5-Aminolevulinate => Porphobilinogen. Reaction R00036 (108823403, 108824492, 108858074), as in step 4 of module M00121.
Step 4: Porphobilinogen => Hydroxymethylbilane. Reaction R00084 (108817586, 108817633), as in step 5 of module M00121.
Step 5: Hydroxymethylbilane => Uroporphyrinogen III. Reaction R03165 (108857183), as in step 6 of module M00121.
Step 6: Uroporphyrinogen III => Precorrin 2. 2 S-Adenosyl-L-methionine + Uroporphyrinogen III <=> 2 S-Adenosyl-L-homocysteine + Precorrin 2 (R03194, EC 2.1.1.107). Catalysed by uroporphyrin-III C-methyltransferase: 108855460.
Step 7: Precorrin 2 => Sirohydrochlorin. Reaction R03947. No gene is listed for this step.
Step 8: Sirohydrochlorin => Siroheme. Siroheme + 2 H+ <=> Fe2+ + Sirohydrochlorin (R02864, EC 4.99.1.4). Catalysed by sirohydrochlorin ferrochelatase: 108834054, 130498400.

Ubiquinone biosynthesis, eukaryotes, 4-hydroxybenzoate + polyprenyl-PP => ubiquinone (module M00128, partly present):
Step 1: 4-Hydroxybenzoate + all-trans-Polyprenyl diphosphate => 4-Hydroxy-3-polyprenylbenzoate. all-trans-Polyprenyl diphosphate + 4-Hydroxybenzoate <=> 4-Hydroxy-3-polyprenylbenzoate + Diphosphate (R05000, EC 2.5.1.39). Catalysed by 4-hydroxybenzoate polyprenyltransferase: 108818712, 108829836, 108831321, 108853258.
Step 2: 4-Hydroxy-3-polyprenylbenzoate => 3,4-Dihydroxy-5-polyprenylbenzoate. 4-Hydroxy-3-polyprenylbenzoate + 2 Reduced [2Fe-2S] ferredoxin + Oxygen + 2 H+ <=> 3,4-Dihydroxy-5-polyprenylbenzoate + 2 Oxidized [2Fe-2S] ferredoxin + H2O (R08770, EC 1.14.15.45). Catalysed by 4-hydroxy-3-polyprenylbenzoate 5-hydroxylase / 2-methoxy-6-polyprenylphenol 4-hydroxylase: 108862843.
Step 3: 3,4-Dihydroxy-5-polyprenylbenzoate => 3-Methoxy-4-hydroxy-5-polyprenylbenzoate. 3,4-Dihydroxy-5-polyprenylbenzoate + S-Adenosyl-L-methionine <=> 3-Methoxy-4-hydroxy-5-polyprenylbenzoate + S-Adenosyl-L-homocysteine (R08771, EC 2.1.1.114). Catalysed by polyprenyldihydroxybenzoate methyltransferase / 3-demethylubiquinol 3-O-methyltransferase: 108851513.
Step 4: 3-Methoxy-4-hydroxy-5-polyprenylbenzoate => 2-Polyprenyl-6-methoxyphenol. Reaction R08772. No gene is listed for this step.
Step 5: 2-Polyprenyl-6-methoxyphenol => 2-Methoxy-6-all-trans-polyprenyl-1,4-benzoquinol. 2-Polyprenyl-6-methoxyphenol + 2 Reduced [2Fe-2S] ferredoxin + Oxygen + 2 H+ <=> 2-Methoxy-6-all-trans-polyprenyl-1,4-benzoquinol + 2 Oxidized [2Fe-2S] ferredoxin + H2O (R13426, EC 1.14.15.46). Catalysed by 4-hydroxy-3-polyprenylbenzoate 5-hydroxylase / 2-methoxy-6-polyprenylphenol 4-hydroxylase: 108862843.
Step 6: 2-Methoxy-6-all-trans-polyprenyl-1,4-benzoquinol => 5-Methoxy-2-methyl-3-(all-trans-polyprenyl)benzene-1,4-diol. S-Adenosyl-L-methionine + 2-Methoxy-6-all-trans-polyprenyl-1,4-benzoquinol <=> S-Adenosyl-L-homocysteine + 5-Methoxy-2-methyl-3-(all-trans-polyprenyl)benzene-1,4-diol (R09737, EC 2.1.1.201). Catalysed by 2-methoxy-6-polyprenyl-1,4-benzoquinol methylase: 108825534.
Step 7: 5-Methoxy-2-methyl-3-(all-trans-polyprenyl)benzene-1,4-diol => 2-Polyprenyl-3-methyl-6-methoxy-1,4-benzoquinone. Reaction R13456. No gene is listed for this step.
Step 8: 2-Polyprenyl-3-methyl-6-methoxy-1,4-benzoquinone => 2-Polyprenyl-3-methyl-5-hydroxy-6-methoxy-1,4-benzoquinone. Reaction R13408. No gene is listed for this step.
Step 9: 2-Polyprenyl-3-methyl-5-hydroxy-6-methoxy-1,4-benzoquinone => Ubiquinone. 2-Polyprenyl-3-methyl-5-hydroxy-6-methoxy-1,4-benzoquinone + S-Adenosyl-L-methionine <=> Ubiquinone + S-Adenosyl-L-homocysteine (R08781, EC 2.1.1.64). Catalysed by polyprenyldihydroxybenzoate methyltransferase / 3-demethylubiquinol 3-O-methyltransferase: 108851513.

Ascorbate biosynthesis, animals, glucose-1P => ascorbate (module M00129, partly present):
Step 1: D-Glucose 1-phosphate => UDP-glucose. UTP + D-Glucose 1-phosphate <=> Diphosphate + UDP-glucose (R00289, EC 2.7.7.9). Catalysed by UTP--glucose-1-phosphate uridylyltransferase: 108805303, 108809021, 108844290, 130494379, 130496163, 130501354, 130507153, 130509402.
Step 2: UDP-glucose => UDP-glucuronate. UDP-glucose + H2O + 2 NAD+ <=> UDP-glucuronate + 2 NADH + 2 H+ (R00286, EC 1.1.1.22). Catalysed by UDPglucose 6-dehydrogenase: 108817796, 108830003, 108830649, 108843116, 108847876, 108855014.
Step 3: UDP-glucuronate => beta-D-Glucuronoside. Reaction R01383. No gene is listed for this step.
Step 4: beta-D-Glucuronoside => D-Glucuronate. Reaction R01478. No gene is listed for this step.
Step 5: D-Glucuronate => L-Gulonate. L-Gulonate + NADP+ <=> D-Glucuronate + NADPH + H+ (R01481, EC 1.1.1.2). Catalysed by alcohol dehydrogenase (NADP+): 108806145, 108812212, 108844411, 108845746, 130494755.
Step 6: L-Gulonate => L-Gulono-1,4-lactone. Reaction R02933. No gene is listed for this step.
Step 7: L-Gulono-1,4-lactone => Ascorbate. L-Gulono-1,4-lactone + Oxygen <=> L-xylo-Hexulonolactone + Hydrogen peroxide (R03184, EC 1.1.3.8). Catalysed by L-gulonolactone oxidase: 108806751, 108807290, 108810407, 108817344, 108824642, 108837749, 108842920. Then: Ascorbate <=> L-xylo-Hexulonolactone (R00647). Non-enzymatic. Alternatively: L-Gulono-1,4-lactone + Oxygen <=> Ascorbate + Hydrogen peroxide (R10053, EC 1.1.3.8). Catalysed by L-gulonolactone oxidase: 108806751, 108807290, 108810407, 108817344, 108824642, 108837749, 108842920.

Pantothenate biosynthesis, valine/L-aspartate => pantothenate (module M00119, partly present):
Step 1: L-Valine <=> 3-Methyl-2-oxobutanoic acid. L-Valine + 2-Oxoglutarate <=> 3-Methyl-2-oxobutanoic acid + L-Glutamate (R01214, EC 2.6.1.42). Catalysed by branched-chain amino acid aminotransferase: 108805860, 108806231, 108812530, 108813098, 108821294, 108832830, 108840698, 108843574, 108853095, 108862402, 130494332.
Step 2: 3-Methyl-2-oxobutanoic acid => 2-Dehydropantoate. 5,10-Methylenetetrahydrofolate + 3-Methyl-2-oxobutanoic acid + H2O <=> Tetrahydrofolate + 2-Dehydropantoate (R01226, EC 2.1.2.11). Catalysed by 3-methyl-2-oxobutanoate hydroxymethyltransferase: 108817411, 108859015.
Step 3: 2-Dehydropantoate => (R)-Pantoate. Reaction R02472. No gene is listed for this step.
Step 4: New starting compound: L-Aspartate => beta-Alanine. Reaction R00489. No gene is listed for this step.
Step 5: (R)-Pantoate + beta-Alanine => Pantothenate. ATP + (R)-Pantoate + beta-Alanine <=> AMP + Diphosphate + Pantothenate (R02473, EC 6.3.2.1). Catalysed by pantoate--beta-alanine ligase: 108848739.

C1-unit interconversion, prokaryotes (module M00140, partly present):
Step 1: Tetrahydrofolate => 5,10-Methylenetetrahydrofolate. 5,10-Methylenetetrahydrofolate + Glycine + H2O <=> Tetrahydrofolate + L-Serine (R00945, EC 2.1.2.1). Catalysed by glycine hydroxymethyltransferase: 108811258, 108816969, 108818971, 108822376, 108822648, 108822712, 108827826, 108841422, 108842752, 108854898, 130494719, 130497791, 130497920, 130500811, 130506551, 130507820, 130508325.
Step 2: 5,10-Methylenetetrahydrofolate <=> 5,10-Methenyltetrahydrofolate. Reaction R01220. No gene is listed for this step.
Step 3: 5,10-Methenyltetrahydrofolate <=> 10-Formyltetrahydrofolate. Reaction R01655. No gene is listed for this step.
Step 4: 10-Formyltetrahydrofolate => Tetrahydrofolate. Tetrahydrofolate + Formate + ATP <=> ADP + Orthophosphate + 10-Formyltetrahydrofolate (R00943, EC 6.3.4.3). Catalysed by formate--tetrahydrofolate ligase: 108808534, 108834678.

Further reactions:
  2-Oxo-3-hydroxy-4-phosphobutanoate <=> O-Phospho-4-hydroxy-L-threonine. O-Phospho-4-hydroxy-L-threonine + 2-Oxoglutarate <=> 2-Oxo-3-hydroxy-4-phosphobutanoate + L-Glutamate (R05085, EC 2.6.1.52). Catalysed by phosphoserine aminotransferase: 108819320, 108821612, 108828739.
  Pyridoxine phosphate => Pyridoxal phosphate. Pyridoxine phosphate + Oxygen <=> Hydrogen peroxide + Pyridoxal phosphate (R00278, EC 1.4.3.5). Catalysed by pyridoxamine 5'-phosphate oxidase: 108824098, 108855551, 108857300, 130511992.
  L-Glutamine => Carbamoyl phosphate. 2 ATP + L-Glutamine + HCO3- + H2O <=> 2 ADP + Orthophosphate + L-Glutamate + Carbamoyl phosphate (R00575, EC 6.3.5.5). Catalysed by carbamoyl-phosphate synthase large subunit: 108807687; carbamoyl-phosphate synthase small subunit: 108820087, 108823651, 108823663.
  Carbamoyl phosphate => N-Carbamoyl-L-aspartate. Carbamoyl phosphate + L-Aspartate <=> Orthophosphate + N-Carbamoyl-L-aspartate (R01397, EC 2.1.3.2). Catalysed by aspartate carbamoyltransferase catalytic subunit: 108861418.
  N-Carbamoyl-L-aspartate => (S)-Dihydroorotate. (S)-Dihydroorotate + H2O <=> N-Carbamoyl-L-aspartate (R01993, EC 3.5.2.3). Catalysed by dihydroorotase: 108816399, 108849410, 108849423, 130511717.
  (S)-Dihydroorotate => Orotate. (S)-Dihydroorotate + Quinone <=> Orotate + Hydroquinone (R01868, EC 1.3.5.2). Catalysed by dihydroorotate dehydrogenase: 108825259, 108827957, 108854947.
  Orotate + 5-Phospho-alpha-D-ribose 1-diphosphate => Orotidine 5'-phosphate. Orotidine 5'-phosphate + Diphosphate <=> Orotate + 5-Phospho-alpha-D-ribose 1-diphosphate (R01870, EC 2.4.2.10). Catalysed by uridine monophosphate synthetase: 108848270, 108860308, 130510705.
  Orotidine 5'-phosphate => UMP. Orotidine 5'-phosphate <=> UMP + CO2 (R00965, EC 4.1.1.23). Catalysed by uridine monophosphate synthetase: 108848270, 108860308, 130510705.
  3-Aminopropanal => beta-Alanine. 3-Aminopropanal + NAD+ + H2O <=> beta-Alanine + NADH + H+ (R00904, EC 1.2.1.3). Catalysed by aldehyde dehydrogenase (NAD+): 108813150, 108819307, 108820674, 108821224, 108822843, 108827335, 108831009, 108833038, 108837228, 108841804, 108849649, 108857728, 108863419, 130501398, 130508412.
  8-Amino-7-(carboxyamino)nonanoate => Dethiobiotin. 8-Amino-7-(carboxyamino)nonanoate + ATP <=> Dethiobiotin + ADP + Orthophosphate (R12934, EC 6.3.3.3). Catalysed by bifunctional dethiobiotin synthetase / spermidine---8-amino-7-oxononanoate transaminase: 108828750.
  D-Ribose 5-phosphate + D-Glyceraldehyde 3-phosphate + L-Glutamine => Pyridoxal phosphate. D-Ribose 5-phosphate + D-Glyceraldehyde 3-phosphate + L-Glutamine <=> Pyridoxal phosphate + L-Glutamate + 3 H2O + Orthophosphate (R10089, EC 4.3.3.6). Catalysed by pyridoxal 5'-phosphate synthase pdxS subunit: 108812597, 108813613, 108843530, 108847216, 108855419; pyridoxal 5'-phosphate synthase pdxT subunit: 108814262.
  Chorismate => 4-Amino-4-deoxychorismate. Chorismate + L-Glutamine <=> 4-Amino-4-deoxychorismate + L-Glutamate (R01716, EC 2.6.1.85). Catalysed by para-aminobenzoate synthetase: 108809205, 108850870.
  4-Amino-4-deoxychorismate => 4-Aminobenzoate. 4-Amino-4-deoxychorismate <=> 4-Aminobenzoate + Pyruvate (R05553, EC 4.1.3.38). Catalysed by 4-amino-4-deoxychorismate lyase: 108847372, 130494518.
  Phylloquinone => Phylloquinol. Phylloquinone + NADH + H+ <=> Phylloquinol + NAD+ (R03816, EC 1.6.5.2). Catalysed by NAD(P)H dehydrogenase (quinone): 108820172, 108822384, 108825501, 108827437, 108830118, 108842856, 108847292, 108860165, 130502024, 130503153, 130508084.
  Heme => Heme O. Heme + H2O + trans,trans-Farnesyl diphosphate <=> Heme O + Diphosphate (R07411, EC 2.5.1.141). Catalysed by heme o synthase: 108855878.
  Heme O => Heme A. Heme O + H2O + 2 Acceptor <=> Heme A + 2 Reduced acceptor (R07412, EC 1.17.99.9). Catalysed by heme a synthase: 108828309.
  GTP => 7,8-Dihydroneopterin 3'-triphosphate. GTP + H2O <=> 7,8-Dihydroneopterin 3'-triphosphate + Formate (R00424, EC 3.5.4.16). Catalysed by GTP cyclohydrolase IA: 108812802, 108837782, 108856690, 130496540.
  4-Methyl-5-(2-phosphooxyethyl)thiazole + 4-Amino-5-hydroxymethyl-2-methylpyrimidine diphosphate => Thiamin monophosphate. 4-Amino-5-hydroxymethyl-2-methylpyrimidine diphosphate + 4-Methyl-5-(2-phosphooxyethyl)thiazole <=> Diphosphate + Thiamin monophosphate (R03223, EC 2.5.1.3). Catalysed by hydroxymethylpyrimidine kinase / phosphomethylpyrimidine kinase / thiamine-phosphate diphosphorylase: 108812102.
  Menaquinone => Menaquinol. Menaquinone + H+ + NADH <=> Menaquinol + NAD+ (R02964, EC 1.6.5.2). Catalysed by NAD(P)H dehydrogenase (quinone): 108820172, 108822384, 108825501, 108827437, 108830118, 108842856, 108847292, 108860165, 130502024, 130503153, 130508084.
  NAD+ => NADP+. ATP + NAD+ <=> ADP + NADP+ (R00104, EC 2.7.1.23). Catalysed by NAD+ kinase: 108805412, 108805660, 108827024, 108829062, 108839927, 108862344, 108862345.
  Dihydrofolate <=> Folate. Dihydrofolate + NAD+ <=> Folate + NADH + H+ (R02235, EC 1.5.1.3). Catalysed by dihydrofolate reductase / thymidylate synthase: 108836084, 108842569, 108861958, 130509264.
  Folate => Tetrahydrofolate. Tetrahydrofolate + 2 NAD+ <=> Folate + 2 NADH + 2 H+ (R00937, EC 1.5.1.3). Catalysed by dihydrofolate reductase / thymidylate synthase: 108836084, 108842569, 108861958, 130509264.
  Tetrahydrofolate <=> THF-L-glutamate. ATP + Tetrahydrofolate + L-Glutamate <=> ADP + Orthophosphate + THF-L-glutamate (R00942, EC 6.3.2.17). Catalysed by folylpolyglutamate synthase: 108805632, 108807271, 108814502, 108829811, 108862615.
  Folate => Tetrahydrofolate. Tetrahydrofolate + 2 NADP+ <=> Folate + 2 NADPH + 2 H+ (R00940, EC 1.5.1.3). Catalysed by dihydrofolate reductase / thymidylate synthase: 108836084, 108842569, 108861958, 130509264.
  Dihydrofolate <=> Folate. Dihydrofolate + NADP+ <=> Folate + NADPH + H+ (R02236, EC 1.5.1.3). Catalysed by dihydrofolate reductase / thymidylate synthase: 108836084, 108842569, 108861958, 130509264.
  UDP-glucuronate <=> UDP-D-galacturonate (R01385, EC 5.1.3.6). Catalysed by UDP-glucuronate 4-epimerase: 108812794, 108826938, 108827822, 108847748, 108854601, 108862792, 108863196, 130501236, 130501760, 130504123, 130505358.
  4-Amino-5-hydroxymethyl-2-methylpyrimidine => 4-Amino-2-methyl-5-(phosphooxymethyl)pyrimidine. ATP + 4-Amino-5-hydroxymethyl-2-methylpyrimidine <=> ADP + 4-Amino-2-methyl-5-(phosphooxymethyl)pyrimidine (R03471, EC 2.7.1.49). Catalysed by hydroxymethylpyrimidine kinase / phosphomethylpyrimidine kinase / thiamine-phosphate diphosphorylase: 108812102.
  5-(2-Hydroxyethyl)-4-methylthiazole => 4-Methyl-5-(2-phosphooxyethyl)thiazole. ATP + 5-(2-Hydroxyethyl)-4-methylthiazole <=> ADP + 4-Methyl-5-(2-phosphooxyethyl)thiazole (R04448, EC 2.7.1.50). Catalysed by hydroxyethylthiazole kinase: 108857421.
  Enzyme N6-(dihydrolipoyl)lysine <=> Enzyme N6-(lipoyl)lysine. Enzyme N6-(dihydrolipoyl)lysine + NAD+ <=> Enzyme N6-(lipoyl)lysine + NADH + H+ (R07618, EC 1.8.1.4). Catalysed by dihydrolipoyl dehydrogenase: 108805246, 108816294, 108835178, 108863067, 130502647.
  Pyridoxal <=> Pyridoxal phosphate. Pyridoxal phosphate + H2O <=> Pyridoxal + Orthophosphate (R00173, EC 3.1.3.74). Catalysed by pyridoxal phosphate phosphatase PHOSPHO2: 108824027, 108832069, 108835487, 108842339, 108854327, 130498383, 130508107.
  Pyridoxal <=> Pyridoxal phosphate. ATP + Pyridoxal <=> ADP + Pyridoxal phosphate (R00174, EC 2.7.1.35). Catalysed by pyridoxine kinase: 108849254.
  L-Methionine => S-Adenosyl-L-methionine. Orthophosphate + Diphosphate + S-Adenosyl-L-methionine <=> ATP + L-Methionine + H2O (R00177, EC 2.5.1.6). Catalysed by S-adenosylmethionine synthetase: 108808970, 108811687, 108811774, 108827991, 108845760, 108847942, 108855363, 108862000, 130501059, 130502303, 130502460, 130506786, 130507325, 130507345.
  Nicotinamide => Nicotinate. Nicotinamide + H2O <=> Nicotinate + Ammonia (R01268, EC 3.5.1.19). Catalysed by nicotinamidase: 108806787.
  Nicotinate => Nicotinate D-ribonucleotide. Nicotinate D-ribonucleotide + Diphosphate + ADP + Orthophosphate <=> Nicotinate + 5-Phospho-alpha-D-ribose 1-diphosphate + ATP + H2O + H+ (R01724, EC 6.3.4.21). Catalysed by nicotinate phosphoribosyltransferase: 108805982, 108855024, 108855026, 130501114, 130511862.
  Pyridoxine <=> Pyridoxine phosphate. ATP + Pyridoxine <=> ADP + Pyridoxine phosphate (R01909, EC 2.7.1.35). Catalysed by pyridoxine kinase: 108849254.
  Pyridoxine <=> Pyridoxine phosphate. Pyridoxine + Orthophosphate <=> Pyridoxine phosphate + H2O (R01911, EC 3.1.3.74). Catalysed by pyridoxal phosphate phosphatase PHOSPHO2: 108824027, 108832069, 108835487, 108842339, 108854327, 130498383, 130508107.
  3-(4-Hydroxyphenyl)pyruvate => Homogentisate. 3-(4-Hydroxyphenyl)pyruvate + Oxygen <=> Homogentisate + CO2 (R02521, EC 1.13.11.27). Catalysed by 4-hydroxyphenylpyruvate dioxygenase: 108843953, 108863521, 130509484.
  L-Cysteine => [Enzyme]-S-sulfanylcysteine. [Enzyme]-cysteine + L-Cysteine <=> [Enzyme]-S-sulfanylcysteine + L-Alanine (R07460, EC 2.8.1.7). Catalysed by cysteine desulfurase: 108827328.
  Retinol <=> Retinal. Retinol + NADP+ <=> Retinal + NADPH + H+ (R08379, EC 1.1.1.300). Catalysed by retinol dehydrogenase 12: 108815866, 108825902, 108827820, 108837166, 108846102.
  THF-polyglutamate <=> THF-polyglutamate. ATP + THF-polyglutamate(n) + L-Glutamate <=> ADP + Orthophosphate + THF-polyglutamate(n+1) (R04241, EC 6.3.2.17). Catalysed by folylpolyglutamate synthase: 108805632, 108807271, 108814502, 108829811, 108862615.
  THF-polyglutamate => Tetrahydrofolate. THF-polyglutamate + (n-1) H2O <=> Tetrahydrofolate + (n-1) L-Glutamate (R04242, EC 3.4.19.9). Catalysed by gamma-glutamyl hydrolase: 108823691, 108827022, 108828095, 108843491.

Modules complete in this genome:
  Tocopherol/tocotorienol biosynthesis, homogentisate + phytyl/geranylgeranyl-PP => tocopherol/tocotorienol (M00112)
  Riboflavin biosynthesis, plants and bacteria, GTP => riboflavin/FMN/FAD (M00125)
  Tetrahydrofolate biosynthesis, GTP => THF (M00126)
  Adenine ribonucleotide biosynthesis, IMP => ADP,ATP (M00049)
  Pyrimidine ribonucleotide biosynthesis, UMP => UDP/UTP,CDP/CTP (M00052)
  Ascorbate biosynthesis, plants, fructose-6P => ascorbate (M00114)
  NAD biosynthesis, aspartate => quinolinate => NAD (M00115)
  Glutathione biosynthesis, glutamate => glutathione (M00118)
  Coenzyme A biosynthesis, pantothenate => CoA (M00120)
  Heme biosynthesis, plants and bacteria, glutamate => heme (M00121)
  Biotin biosynthesis, pimeloyl-ACP/CoA => biotin (M00123)
  Lipoic acid biosynthesis, plants and bacteria, octanoyl-ACP => dihydrolipoyl-E2/H (M00881)
  Lipoic acid biosynthesis, eukaryotes, octanoyl-ACP => dihydrolipoyl-H (M00882)
  Molybdenum cofactor biosynthesis, GTP => molybdenum cofactor (M00880)
  Phylloquinone biosynthesis, chorismate (+ phytyl-PP) => phylloquinol (M00932)
  Plastoquinone biosynthesis, homogentisate + solanesyl-PP => plastoquinol (M00933)
  Pyridoxal phosphate biosynthesis, R5P + glyceraldehyde-3P + glutamine => pyridoxal-P (M00916)
  Thiamine biosynthesis, plants, AIR (+ NAD+) => TMP/thiamine/TPP (M00897)
